gapfilled_cpd15432_c0 (C-CoMP-STC/GEM-mit1002): Glutathione metabolism
Organism: an organism or community that the file does not name
6 reactions and 17 genes.
The model file names no subsystems; reactions are grouped by the subsystem or pathway that their identifiers have in BiGG, VMH, KEGG or MetaCyc, so a group may be only a fragment of its pathway.

1. gamma-L-Glutamyl-L-cysteine:glycine ligase (ADP-forming), EC 6.3.2.3
   ATP + Glycine + gamma-Glutamylcysteine → ADP + Phosphate + GSH + H+  (cytosol)
   Genes: 2952 or 136

2. Glutathione:hydrogen-peroxide oxidoreductase, EC 1.11.1.9
   H2O2 + 2 GSH → 2 H2O + Oxidized glutathione  (cytosol)
   Genes: 2177 or 1896

3. glutathione:NADP+ oxidoreductase, EC 1.6.4.2, 1.8.1.7
   NADP + 2 GSH ⇌ NADPH + H+ + Oxidized glutathione  (cytosol)
   Genes: 3519

4. glutathione gamma-glutamylaminopeptidase, EC 2.3.2.2, 3.4.19.13
   H2O + GSH ⇌ L-Glutamate + Cys-Gly  (cytosol)
   Genes: 521 or 1529 or 2173 or 402

5. L-Glutamate:L-cysteine gamma-ligase (ADP-forming), EC 6.3.2.2
   ATP + L-Glutamate + L-Cysteine → ADP + Phosphate + H+ + gamma-Glutamylcysteine  (cytosol)
   Genes: 1187

6. L-cysteinylglycine dipeptidase, EC 3.4.11.1, 3.4.11.2, 3.4.11.23
   H2O + Cys-Gly ⇌ Glycine + L-Cysteine  (cytosol)
   Genes: 1614 or 1614 or 3567 or 2371 or 1948 or 977 or 3092 or 3178